Bacteroides dorei DSM 17855 (cgj-tang/MAMBO_MCMC_run): Butanoate metabolism
Organism: Phocaeicola dorei DSM 17855
3 reactions and 5 genes.
The model file names no subsystems; reactions are grouped by the subsystem or pathway that their identifiers have in BiGG, VMH, KEGG or MetaCyc, so a group may be only a fragment of its pathway.

- (R)-Acetoin + CoA + NAD+ <-> acetaldehyde + Acetyl-CoA + H+ + NADH in the cytosol. acetoin dehydrogenase complex (EC 2.3.1.190), encoded by 0000000.0.peg.3251 and 0000000.0.peg.3253 and 0000000.0.peg.3255.
- ATP + butyrate <-> ADP + Butanoyl phosphate in the cytosol. Butyrate kinase, reversible (EC 2.7.2.7), encoded by 0000000.0.peg.1591.
- Butanoyl-CoA + phosphate <-> Butanoyl phosphate + CoA in the cytosol. Phosphate butyryltransferase (EC 2.3.1.19), encoded by 0000000.0.peg.1590.